Carbon fixation pathways in prokaryotes - Thermomonas sp. XSG
KEGG pathway thex00720
Organism: Thermomonas sp. XSG (Prokaryotes > Bacteria > other Gammaproteobacteria > Thermomonas)
Projected from a reference pathway through KEGG orthologs, so not all of it need apply to this organism.
Only part of this genome's gene assignments is listed here.
Class: Metabolism > Energy metabolism

Reactions:
* Acetyl-CoA => Malonyl-CoA. ATP + Acetyl-CoA + HCO3- <=> ADP + Orthophosphate + Malonyl-CoA (R00742, EC 6.4.1.2). Catalysed by acetyl-CoA carboxylase, biotin carboxylase subunit: accC (ICG51_001802); acetyl-CoA carboxylase carboxyl transferase subunit beta: ICG51_000563; acetyl-CoA carboxylase biotin carboxyl carrier protein: ICG51_001803.
* Succinate <=> Fumarate. Quinone + Succinate <=> Hydroquinone + Fumarate (R02164, EC 1.3.5.1). Catalysed by succinate dehydrogenase cytochrome b subunit: sdhC (ICG51_002715); succinate dehydrogenase membrane anchor subunit: sdhD (ICG51_002716).
* Acetoacetyl-CoA => Acetyl-CoA. 2 Acetyl-CoA <=> CoA + Acetoacetyl-CoA (R00238, EC 2.3.1.9). Catalysed by acetyl-CoA C-acetyltransferase: ICG51_001301, ICG51_002624.
* Pyruvate => Phosphoenolpyruvate. ATP + Pyruvate + H2O <=> AMP + Phosphoenolpyruvate + Orthophosphate (R00199, EC 2.7.9.2). Catalysed by pyruvate, water dikinase: ppsA (ICG51_000111).
* Phosphoenolpyruvate => Oxaloacetate. Orthophosphate + Oxaloacetate <=> H2O + Phosphoenolpyruvate + CO2 (R00345, EC 4.1.1.31). Catalysed by phosphoenolpyruvate carboxylase: ppc (ICG51_000972).
* Succinate => Succinyl-CoA. ATP + Succinate + CoA <=> ADP + Orthophosphate + Succinyl-CoA (R00405, EC 6.2.1.5). Catalysed by succinyl-CoA synthetase alpha subunit: sucD (ICG51_001035); succinyl-CoA synthetase beta subunit: sucC (ICG51_001036).
* Isocitrate => cis-Aconitate. Isocitrate <=> cis-Aconitate + H2O (R01900, EC 4.2.1.3). Catalysed by aconitate hydratase 2 / 2-methylisocitrate dehydratase: acnB (ICG51_002787); aconitate hydratase A / 2-methylisocitrate dehydratase: acnA (ICG51_002783).
* cis-Aconitate => Citrate. Citrate <=> cis-Aconitate + H2O (R01325, EC 4.2.1.3). Catalysed by aconitate hydratase 2 / 2-methylisocitrate dehydratase: acnB; aconitate hydratase A / 2-methylisocitrate dehydratase: acnA.
* 10-Formyltetrahydrofolate => 5,10-Methenyltetrahydrofolate. 5,10-Methenyltetrahydrofolate + H2O <=> 10-Formyltetrahydrofolate + H+ (R01655, EC 3.5.4.9). Catalysed by methylenetetrahydrofolate dehydrogenase (NADP+) / methenyltetrahydrofolate cyclohydrolase: folD (ICG51_000120).
* 5,10-Methenyltetrahydrofolate => 5,10-Methylenetetrahydrofolate. 5,10-Methylenetetrahydrofolate + NADP+ <=> 5,10-Methenyltetrahydrofolate + NADPH (R01220, EC 1.5.1.5). Catalysed by methylenetetrahydrofolate dehydrogenase (NADP+) / methenyltetrahydrofolate cyclohydrolase: folD.
* 5,10-Methylenetetrahydrofolate => 5-Methyltetrahydrofolate. 5-Methyltetrahydrofolate + NAD+ <=> 5,10-Methylenetetrahydrofolate + NADH + H+ (R07168, EC 1.5.1.54). Catalysed by methylenetetrahydrofolate reductase (NADH): metF (ICG51_000933).
* Acetate => Acetyl-CoA. ATP + Acetate + CoA <=> AMP + Diphosphate + Acetyl-CoA (R00235, EC 6.2.1.1). Catalysed by acetyl-CoA synthetase: acs (ICG51_001598).
